# Pyrimidine metabolism - Leptolyngbya sp. O-77
KEGG pathway let00240
Organism: Leptolyngbya sp. O-77 (Prokaryotes > Bacteria > Cyanobacteriota > Leptolyngbya)
Genes are placed on KEGG's reference pathway by orthology. The organism may not use every step.
Class: Metabolism > Nucleotide metabolism

Pyrimidine ribonucleotide biosynthesis, UMP => UDP/UTP,CDP/CTP (module M00052, complete in this genome)
(1) UMP <=> UDP. ATP + UMP <=> ADP + UDP (R00158, EC 2.7.4.22). Catalysed by uridylate kinase: pyrH (O77CONTIG1_01598).
(2) UDP <=> UTP. ATP + UDP <=> ADP + UTP (R00156, EC 2.7.4.6). Catalysed by nucleoside-diphosphate kinase: ndk (O77CONTIG1_03553).
(3) UTP => CTP. ATP + UTP + Ammonia <=> ADP + Orthophosphate + CTP (R00571, EC 6.3.4.2). Catalysed by CTP synthase: pyrG_2 (O77CONTIG1_02971). Alternatively: ATP + UTP + L-Glutamine + H2O <=> ADP + Orthophosphate + CTP + L-Glutamate (R00573, EC 6.3.4.2). Catalysed by CTP synthase: pyrG_2.
(4) CTP <=> CDP. ATP + CDP <=> ADP + CTP (R00570, EC 2.7.4.6). Catalysed by nucleoside-diphosphate kinase: ndk.

De novo pyrimidine biosynthesis, glutamine (+ PRPP) => UMP (module M00051, partly present)
(1) L-Glutamine => Carbamoyl phosphate. 2 ATP + L-Glutamine + HCO3- + H2O <=> 2 ADP + Orthophosphate + L-Glutamate + Carbamoyl phosphate (R00575, EC 6.3.5.5). Catalysed by carbamoyl-phosphate synthase large subunit: carB (O77CONTIG1_00674); carbamoyl-phosphate synthase small subunit: carA (O77CONTIG1_01567).
(2) Carbamoyl phosphate => N-Carbamoyl-L-aspartate. Carbamoyl phosphate + L-Aspartate <=> Orthophosphate + N-Carbamoyl-L-aspartate (R01397, EC 2.1.3.2). Catalysed by aspartate carbamoyltransferase catalytic subunit: pyrB (O77CONTIG1_01501).
(3) N-Carbamoyl-L-aspartate <=> (S)-Dihydroorotate. (S)-Dihydroorotate + H2O <=> N-Carbamoyl-L-aspartate (R01993, EC 3.5.2.3). Catalysed by dihydroorotase: pyrC_1 (O77CONTIG1_03163), pyrC_2 (O77CONTIG1_03898).
(4) (S)-Dihydroorotate <=> Orotate. (S)-Dihydroorotate + Quinone <=> Orotate + Hydroquinone (R01868, EC 1.3.5.2). Catalysed by dihydroorotate dehydrogenase: pyrD_2 (O77CONTIG1_02754).
(5) Orotate + 5-Phospho-alpha-D-ribose 1-diphosphate <=> Orotidine 5'-phosphate. Orotidine 5'-phosphate + Diphosphate <=> Orotate + 5-Phospho-alpha-D-ribose 1-diphosphate (R01870, EC 2.4.2.10). Catalysed by orotate phosphoribosyltransferase: pyrE (O77CONTIG1_04647).
(6) Orotidine 5'-phosphate => UMP. Orotidine 5'-phosphate <=> UMP + CO2 (R00965, EC 4.1.1.23). Catalysed by orotidine-5'-phosphate decarboxylase: pyrF (O77CONTIG1_04383).

Pyrimidine degradation, uracil => beta-alanine, thymine => 3-aminoisobutanoate (module M00046, partly present)
(1) Uracil <=> 5,6-Dihydrouracil. Reaction R00978 or R00977. No gene is listed for this step.
(2) 5,6-Dihydrouracil <=> 3-Ureidopropionate. 5,6-Dihydrouracil + H2O <=> 3-Ureidopropionate (R02269, EC 3.5.2.2). Catalysed by dihydropyrimidinase: O77CONTIG1_04671.
(3) 3-Ureidopropionate => beta-Alanine. 3-Ureidopropionate + H2O <=> beta-Alanine + CO2 + Ammonia (R00905, EC 3.5.1.6). Catalysed by beta-ureidopropionase / N-carbamoyl-L-amino-acid hydrolase: amaB_2 (O77CONTIG1_00964).
(4) New starting compound: Thymine <=> (R)-5,6-Dihydrothymine. Reaction R01415 or R11026. No gene is listed for this step.
(5) (R)-5,6-Dihydrothymine <=> (R)-3-Ureidoisobutyrate. (R)-5,6-Dihydrothymine + H2O <=> (R)-3-Ureidoisobutyrate (R03055, EC 3.5.2.2). Catalysed by dihydropyrimidinase: O77CONTIG1_04671.
(6) (R)-3-Ureidoisobutyrate => (R)-3-Amino-2-methylpropanoate. (R)-3-Ureidoisobutyrate + H2O <=> (R)-3-Amino-2-methylpropanoate + CO2 + Ammonia (R04666, EC 3.5.1.6). Catalysed by beta-ureidopropionase / N-carbamoyl-L-amino-acid hydrolase: amaB_2.

Pyrimidine deoxyribonucleotide biosynthesis, UDP => dTTP (module M00938, partly present)
(1) UDP => dUDP. Reaction R02018. No gene is listed for this step.
(2) dUDP <=> dUTP. ATP + dUDP <=> ADP + dUTP (R02331, EC 2.7.4.6). Catalysed by nucleoside-diphosphate kinase: ndk.
(3) dUTP => dUMP. Reaction R02100. No gene is listed for this step.
(4) dUMP => dTMP. 5,10-Methylenetetrahydrofolate + dUMP + NADPH + H+ <=> Tetrahydrofolate + dTMP + NADP+ (R06613, EC 2.1.1.148). Catalysed by thymidylate synthase (FAD): O77CONTIG1_01734.
(5) dTMP => dTDP. ATP + dTMP <=> ADP + dTDP (R02094, EC 2.7.4.9). Catalysed by dTMP kinase: tmk (O77CONTIG1_00764).
(6) dTDP <=> dTTP. ATP + dTDP <=> ADP + dTTP (R02093, EC 2.7.4.6). Catalysed by nucleoside-diphosphate kinase: ndk.

Further reactions
* 3-Oxopropanoate => 3-Hydroxypropanoate. 3-Hydroxypropanoate + NADP+ <=> 3-Oxopropanoate + NADPH + H+ (R09289, EC 1.1.1.-). Catalysed by 3-hydroxy acid dehydrogenase / malonic semialdehyde reductase: ydfG (O77CONTIG1_00830).
* Uracil => UMP. UMP + Diphosphate <=> Uracil + 5-Phospho-alpha-D-ribose 1-diphosphate (R00966, EC 2.4.2.9). Catalysed by uracil phosphoribosyltransferase: upp_1 (O77CONTIG1_02076), upp_2 (O77CONTIG1_03809); pyrimidine operon attenuation protein / uracil phosphoribosyltransferase: pyrR (O77CONTIG1_02471).
* UMP => Uridine. UMP + H2O <=> Uridine + Orthophosphate (R00963, EC 3.1.3.5). Catalysed by 5'/3'-nucleotidase: surE_1 (O77CONTIG1_00710), surE_2 (O77CONTIG1_01488); 5'-nucleotidase / UDP-sugar diphosphatase: yfkN (O77CONTIG1_02086).
* dUMP => dUDP. ATP + dUMP <=> ADP + dUDP (R02098, EC 2.7.4.9). Catalysed by dTMP kinase: tmk.
* dUMP => Deoxyuridine. dUMP + H2O <=> Deoxyuridine + Orthophosphate (R02102, EC 3.1.3.5). Catalysed by 5'/3'-nucleotidase: surE_1, surE_2; 5'-nucleotidase / UDP-sugar diphosphatase: yfkN.
* dTMP => Thymidine. dTMP + H2O <=> Thymidine + Orthophosphate (R01569, EC 3.1.3.5). Catalysed by 5'/3'-nucleotidase: surE_1, surE_2; 5'-nucleotidase / UDP-sugar diphosphatase: yfkN.
* dTTP => dTMP. dTTP + H2O <=> dTMP + Diphosphate (R11323, EC 3.6.1.-). Catalysed by nucleoside triphosphate pyrophosphatase: maf (O77CONTIG1_02207).
* UTP => UMP. UTP + H2O <=> UMP + Diphosphate (R00662, EC 3.6.1.-). Catalysed by nucleoside triphosphate pyrophosphatase: maf.
* UTP => dUTP. dUTP + Thioredoxin disulfide + H2O <=> UTP + Thioredoxin (R02023, EC 1.17.4.2). Catalysed by ribonucleotide reductase, class II: rtpR (O77CONTIG1_02868).
* CTP => CMP. CTP + H2O <=> CMP + Diphosphate (R00515, EC 3.6.1.-). Catalysed by nucleoside triphosphate pyrophosphatase: maf.
* Cytosine => Uracil. Cytosine + H2O <=> Uracil + Ammonia (R00974, EC 3.5.4.1). Catalysed by cytosine/creatinine deaminase: codA_1 (O77CONTIG1_01448), codA_2 (O77CONTIG1_02466).
* CMP => Cytidine. CMP + H2O <=> Cytidine + Orthophosphate (R00511, EC 3.1.3.5). Catalysed by 5'/3'-nucleotidase: surE_1, surE_2; 5'-nucleotidase / UDP-sugar diphosphatase: yfkN.
* CMP <=> CDP. ATP + CMP <=> ADP + CDP (R00512, EC 2.7.4.25). Catalysed by pantoate ligase / CMP/dCMP kinase: panC (O77CONTIG1_03019).
* dCDP <=> dCTP. ATP + dCDP <=> ADP + dCTP (R02326, EC 2.7.4.6). Catalysed by nucleoside-diphosphate kinase: ndk.
* dCMP => Deoxycytidine. dCMP + H2O <=> Deoxycytidine + Orthophosphate (R01664, EC 3.1.3.5). Catalysed by 5'/3'-nucleotidase: surE_1, surE_2; 5'-nucleotidase / UDP-sugar diphosphatase: yfkN.
* dCMP <=> dCDP. ATP + dCMP <=> ADP + dCDP (R01665, EC 2.7.4.25). Catalysed by pantoate ligase / CMP/dCMP kinase: panC.
* 2'-Deoxy-5-hydroxymethylcytidine-5'-diphosphate => 2'-Deoxy-5-hydroxymethylcytidine-5'-triphosphate. 2'-Deoxy-5-hydroxymethylcytidine-5'-diphosphate + ATP <=> 2'-Deoxy-5-hydroxymethylcytidine-5'-triphosphate + ADP (R00139, EC 2.7.4.6). Catalysed by nucleoside-diphosphate kinase: ndk.
* dCTP => dUTP. dCTP + H2O <=> dUTP + Ammonia (R02325, EC 3.5.4.13). Catalysed by dCTP deaminase: dcd (O77CONTIG1_00770).
* CTP => dCTP. dCTP + Thioredoxin disulfide + H2O <=> CTP + Thioredoxin (R02022, EC 1.17.4.2). Catalysed by ribonucleotide reductase, class II: rtpR.
* P1,P4-Bis(5'-uridyl) tetraphosphate => UTP. P1,P4-Bis(5'-uridyl) tetraphosphate + H2O <=> UTP + UMP (R00969, EC 3.6.1.17). Catalysed by bis(5'-nucleosidyl)-tetraphosphatase: mutT4 (O77CONTIG1_03305).
* 5-Methylcytosine => Thymine. 5-Methylcytosine + H2O <=> Thymine + Ammonia (R01411, EC 3.5.4.1). Catalysed by cytosine/creatinine deaminase: codA_1, codA_2.
* 3'-UMP => Uridine. 3'-UMP + H2O <=> Uridine + Orthophosphate (R01877, EC 3.1.3.6). Catalysed by 5'/3'-nucleotidase: surE_1, surE_2.
* 3'-CMP => Cytidine. 3'-CMP + H2O <=> Cytidine + Orthophosphate (R02370, EC 3.1.3.6). Catalysed by 5'/3'-nucleotidase: surE_1, surE_2.

Modules complete in this genome
* Pyrimidine ribonucleotide biosynthesis, UMP => UDP/UTP,CDP/CTP (M00052)
